C3M10 (sirno/niche_expansion_data): Alternate Carbon Metabolism
Organism: an organism or community that the file does not name
118 reactions and 108 genes.
The model file names no subsystems; reactions are grouped by the subsystem or pathway that their identifiers have in BiGG, VMH, KEGG or MetaCyc, so a group may be only a fragment of its pathway.

reaction | equation | compartment | EC | gene rule | PMID
2-dehydro-D-gluconate reductase (NADH) | H+ + NADH + 2-Dehydro-D-gluconate → D-Gluconate + NAD+ | cytosol | - | SEED_fig_6666666_304727_peg_261 | -
5-dehydro-D-gluconate reductase | 5-Dehydro-D-gluconate + H+ + NADPH ⇌ D-Gluconate + NADP+ | cytosol | 1.1.1.69 | SEED_fig_6666666_304727_peg_1565 or SEED_fig_6666666_304727_peg_626 | -
2-dehydro-D-gluconate reductase (NADPH) | H+ + NADPH + 2-Dehydro-D-gluconate → D-Gluconate + NADP+ | cytosol | 1.1.1.215 | SEED_fig_6666666_304727_peg_261 | -
2hh24dd hydratase | H2O + 2-Hydroxyhepta-2-4-dienedioate → 2,4-Dihydroxyhept-2-enedioate | cytosol | - | SEED_fig_6666666_304727_peg_1730 or SEED_fig_6666666_304727_peg_379 | -
2,4-dihydroxyhept-2-ene-1,7-dioic acid aldolase | 2,4-Dihydroxyhept-2-enedioate → Pyruvate + Succinic semialdehyde | cytosol | 4.1.2.52 | SEED_fig_6666666_304727_peg_1729 or SEED_fig_6666666_304727_peg_380 | -
Methylisocitrate lyase | Methylisocitrate ⇌ Pyruvate + Succinate | cytosol | 4.1.3.30 | SEED_fig_6666666_304727_peg_2243 | -
3-oxoacid CoA-transferase (Succinyl-CoA: 3-methylbutanoate) | Succinyl-CoA + 3-Methylbutanoic acid ⇌ Succinate + Isovaleryl-CoA | cytosol | - | - | -
4-methyl-2-oxopentaoate dehydrogenase (ferredoxin) | 4-Methyl-2-oxopentanoate + CoA + Ferredoxin (oxidized form 4:2) ⇌ CO2 + H+ + Isovaleryl-CoA + Ferredoxin (reduced form 4:2) | cytosol | - | - | -
3-hydroxycinnamate hydroxylase | 3-hydroxycinnamic acid + H+ + NADH + O2 → 2,3-dihydroxicinnamic acid + H2O + NAD+ | cytosol | 1.14.13.127 | SEED_fig_6666666_304727_peg_964 | -
2,3-dihydroxycinnamate 1,2-dioxygenase | 2,3-dihydroxicinnamic acid + O2 → H+ + 2-hydroxy-6-ketononatrienedioate | cytosol | 1.13.11.16 | - | -
2-hydroxy-6-ketononotrienedioate hydrolase | H2O + 2-hydroxy-6-ketononatrienedioate → Fumarate + H+ + 2-Oxopent-4-enoate | cytosol | 3.7.1.14 | SEED_fig_6666666_304727_peg_2830 or SEED_fig_6666666_304727_peg_3181 | -
2-oxopent-4-enoate hydratase | H2O + 2-Oxopent-4-enoate → 4-Hydroxy-2-oxopentanoate | cytosol | 4.2.1.80 | SEED_fig_6666666_304727_peg_1211 or SEED_fig_6666666_304727_peg_1730 | -
3-(3-hydroxy-phenyl)propionate hydroxylase | 3-(3-hydroxy-phenyl)propionate + H+ + NADH + O2 → 3-(2,3-Dihydroxyphenyl)propanoate + H2O + NAD+ | cytosol | 1.14.13.127 | SEED_fig_6666666_304727_peg_964 | -
2,3-dihydroxypheylpropionate 1,2-dioxygenase | 3-(2,3-Dihydroxyphenyl)propanoate + O2 → H+ + 2-Hydroxy-6-oxonona-2,4-diene-1,9-dioate | cytosol | 1.13.11.16 | - | -
2-hydroxy-6-ketonona-2,4-dienedioic acid hydrolase | H2O + 2-Hydroxy-6-oxonona-2,4-diene-1,9-dioate → H+ + 2-Oxopent-4-enoate + Succinate | cytosol | 3.7.1.14 | SEED_fig_6666666_304727_peg_2830 or SEED_fig_6666666_304727_peg_3181 | -
Arabinose-5-phosphate isomerase | D-Ribulose 5-phosphate ⇌ D-Arabinose 5-phosphate | cytosol | 5.3.1.13 | SEED_fig_6666666_304727_peg_4482 | -
Alpha-amylase | 1,4-alpha-D-glucan → Maltohexaose | cytosol | - | SEED_fig_6666666_304727_peg_2926 | -
Maltodextrin phosphorylase (maltohexaose) | Maltohexaose + Phosphate ⇌ D-Glucose 1-phosphate + Maltopentaose | cytosol | 2.4.1.1 | - | -
Maltodextrin phosphorylase (maltopentaose) | Maltopentaose + Phosphate ⇌ D-Glucose 1-phosphate + Maltotetraose | cytosol | 2.4.1.1 | - | -
Maltodextrin phosphorylase (maltoheptaose) | Maltoheptaose + Phosphate ⇌ D-Glucose 1-phosphate + Maltohexaose | cytosol | 2.4.1.1 | - | -
Phosphoglucomutase | D-Glucose 1-phosphate ⇌ D-Glucose 6-phosphate | cytosol | 5.4.2.5 | SEED_fig_6666666_304727_peg_4377 | -
UDPglucose--hexose-1-phosphate uridylyltransferase | Alpha-D-Galactose 1-phosphate + UDPglucose ⇌ D-Glucose 1-phosphate + UDPgalactose | cytosol | 2.7.7.12 | - | -
UDPglucose 4-epimerase | UDPglucose ⇌ UDPgalactose | cytosol | 5.1.3.2 | SEED_fig_6666666_304727_peg_1579 or SEED_fig_6666666_304727_peg_2941 or SEED_fig_6666666_304727_peg_3329 or SEED_fig_6666666_304727_peg_3342 or SEED_fig_6666666_304727_peg_4533 | -
Maltodextrin glucosidase (maltotetraose) | H2O + Maltotetraose → D-Glucose + Maltotriose | cytosol | - | - | -
Maltodextrin glucosidase (maltotriose) | H2O + Maltotriose → D-Glucose + Maltose | cytosol | 3.2.1.20 | - | -
Arbutin 6-phosphate glucohydrolase | Arbutin 6-phosphate + H2O → D-Glucose 6-phosphate + Hydroquinone | cytosol | 3.2.1.86 | - | -
N-acetylmuramate 6-phosphate hydrolase | N-acetylmuramate 6-phosphate + H2O → N-Acetyl-D-glucosamine 6-phosphate + D-Lactate | cytosol | 4.2.1.126 | - | -
N-acetylglucosamine-6-phosphate deacetylase | N-Acetyl-D-glucosamine 6-phosphate + H2O → Acetate + D-Glucosamine 6-phosphate | cytosol | 3.5.1.25 | SEED_fig_6666666_304727_peg_2253 | -
N-acetylmannosamine 6-phosphate epimerase | N-Acetyl-D-mannosamine 6-phosphate ⇌ N-Acetyl-D-glucosamine 6-phosphate | cytosol | 5.1.3.9 | - | -
N-Acetylneuraminate lyase | N-Acetylneuraminate → N-Acetyl-D-mannosamine + Pyruvate | cytosol | 4.1.3.3 | SEED_fig_6666666_304727_peg_523 | -
N-acetyl-D-mannosamine kinase | N-Acetyl-D-mannosamine + ATP → N-Acetyl-D-mannosamine 6-phosphate + ADP + H+ | cytosol | 2.7.1.60 | SEED_fig_6666666_304727_peg_1055 | -
Adenosine hydrolase | Adenosine + H2O → Adenine + D-Ribose | cytosol | 3.2.2.8 | SEED_fig_6666666_304727_peg_4171 | -
Ribokinase | ATP + D-Ribose → ADP + H+ + Alpha-D-Ribose 5-phosphate | cytosol | 2.7.1.15 | SEED_fig_6666666_304727_peg_380 or SEED_fig_6666666_304727_peg_4555 | -
Phosphopentomutase | Alpha-D-Ribose 1-phosphate ⇌ Alpha-D-Ribose 5-phosphate | cytosol | 5.4.2, 5.4.2.2, 5.4.2.7 | SEED_fig_6666666_304727_peg_805 | -
Alcohol dehydrogenase (methanol) | Methanol + NAD+ ⇌ Formaldehyde + H+ + NADH | cytosol | 1.1.1.244 | - | -
Alcohol dehydrogenase (glycerol) | D-Glyceraldehyde + H+ + NADH ⇌ Glycerol + NAD+ | cytosol | 1.1.1.72 | SEED_fig_6666666_304727_peg_1726 or SEED_fig_6666666_304727_peg_3887 or SEED_fig_6666666_304727_peg_699 | -
Glycerol kinase | ATP + Glycerol → ADP + Glycerol 3-phosphate + H+ | cytosol | 2.7.1.30 | SEED_fig_6666666_304727_peg_1193 | -
Glycerol-3-phosphate dehydrogenase (NADP) | Glycerol 3-phosphate + NADP+ ⇌ Dihydroxyacetone phosphate + H+ + NADPH | cytosol | 1.1.1.94 | SEED_fig_6666666_304727_peg_2443 | -
Rhamnulose-1-phosphate aldolase | L-Rhamnulose 1-phosphate ⇌ Dihydroxyacetone phosphate + L-Lactaldehyde | cytosol | 4.1.2.19 | - | -
Tagatose-bisphosphate aldolase | D-Tagatose 1,6-biphosphate ⇌ Dihydroxyacetone phosphate + Glyceraldehyde 3-phosphate | cytosol | 4.1.2.40 | - | -
Lactaldehyde dehydrogenase | H2O + L-Lactaldehyde + NAD+ → 2 H+ + L-Lactate + NADH | cytosol | 1.2.1.22 | SEED_fig_6666666_304727_peg_1743 or SEED_fig_6666666_304727_peg_1748 or SEED_fig_6666666_304727_peg_2251 or SEED_fig_6666666_304727_peg_3888 or SEED_fig_6666666_304727_peg_658 or SEED_fig_6666666_304727_peg_699 | -
Lacaldehyde reductase (S-propane-1,2-diol forming) | H+ + L-Lactaldehyde + NADH ⇌ (S)-Propane-1,2-diol + NAD+ | cytosol | 1.1.1.77 | SEED_fig_6666666_304727_peg_611 | -
Alcohol dehydrogenase (butanol) | NAD+ + Butanol ⇌ Butanal + H+ + NADH | cytosol | 1.1.1, 1.1.1.- | SEED_fig_6666666_304727_peg_1748 or SEED_fig_6666666_304727_peg_3887 | -
Aldehyde dehydrogenase (butanal, NAD) | Butanal + H2O + NAD+ → Butyrate (n-C4:0) + 2 H+ + NADH | cytosol | - | SEED_fig_6666666_304727_peg_2251 | -
Acetyl-CoA:butyrate-CoA transferase | Acetyl-CoA + Butyrate (n-C4:0) → Acetate + Butanoyl-CoA | cytosol | 2.8.3.8 | SEED_fig_6666666_304727_peg_552 or (SEED_fig_6666666_304727_peg_2716 and SEED_fig_6666666_304727_peg_552) | -
Aldehyde dehydrogenase (phenylacetaldehyde, NAD) | H2O + NAD+ + Phenylacetaldehyde ⇌ 2 H+ + NADH + Phenylacetic acid | cytosol | 1.2.1.5 | SEED_fig_6666666_304727_peg_1184 | -
Phenylacetate-CoA ligase | ATP + CoA + Phenylacetic acid → AMP + Phenylacetyl-CoA + Diphosphate | cytosol | 6.2.1.30 | SEED_fig_6666666_304727_peg_2221 or SEED_fig_6666666_304727_peg_3514 | -
Ring 1,2-phenylacetyl-CoA epoxidase (NADPH) | H+ + NADPH + O2 + Phenylacetyl-CoA → H2O + NADP+ + Ring 1,2-epoxyphenylacetyl-CoA | cytosol | - | (SEED_fig_6666666_304727_peg_3508 and SEED_fig_6666666_304727_peg_3509) or (SEED_fig_6666666_304727_peg_3507 and SEED_fig_6666666_304727_peg_3508 and SEED_fig_6666666_304727_peg_3509) | -
Ring 1,2-epoxyphenylacetyl-CoA isomerase (oxepin-CoA forming) | Ring 1,2-epoxyphenylacetyl-CoA ⇌ 2-oxepin-2(3H)-ylideneacetyl-CoA | cytosol | - | SEED_fig_6666666_304727_peg_3516 | -
Oxepin-CoA hydrolase/ 3-oxo-5,6-dehydrosuberyl-CoA semialdehyde dehydrogenase (NADP+) | 2-oxepin-2(3H)-ylideneacetyl-CoA + 2 H2O + NADP+ → 3-oxo-5,6-dehydrosuberyl-CoA + 2 H+ + NADPH | cytosol | - | SEED_fig_6666666_304727_peg_3521 | -
3-oxo-5,6-dehydrosuberyl-CoA thiolase | 3-oxo-5,6-dehydrosuberyl-CoA + CoA → 2,3-dehydroadipyl-CoA + Acetyl-CoA | cytosol | 2.3.1.223 | SEED_fig_6666666_304727_peg_3506 and SEED_fig_6666666_304727_peg_3516 | -
2,3-dehydroadipyl-CoA hydratase | 2,3-dehydroadipyl-CoA + H2O ⇌ (3S)-3-Hydroxyadipyl-CoA | cytosol | 4.2.1.17 | SEED_fig_6666666_304727_peg_3743 or SEED_fig_6666666_304727_peg_4332 | -
3-hydroxyadipyl-CoA dehydrogenase (NAD+) | (3S)-3-Hydroxyadipyl-CoA + NAD+ ⇌ H+ + NADH + 3-Oxoadipyl-CoA | cytosol | 1.1.1.35 | SEED_fig_6666666_304727_peg_4340 | -
Acetyl-CoA:acetoacetyl-CoA transferase | Acetoacetate + Acetyl-CoA → Acetoacetyl-CoA + Acetate | cytosol | 2.8.3.8 | SEED_fig_6666666_304727_peg_552 | -
Acetyl-CoA:hexanoate-CoA transferase | Acetyl-CoA + Hexanoate (n-C6:0) → Acetate + Hexanoyl-CoA (n-C6:0CoA) | cytosol | 2.8.3.8 | SEED_fig_6666666_304727_peg_552 or (SEED_fig_6666666_304727_peg_2716 and SEED_fig_6666666_304727_peg_552) | -
Aldehyde dehydrogenase (propanal, NADP) | H2O + NADP+ + Propanal → 2 H+ + NADPH + Propionate (n-C3:0) | cytosol | - | SEED_fig_6666666_304727_peg_658 | -
Acetate-CoA ligase (ADP-forming) | ATP + CoA + Propionate (n-C3:0) → ADP + Phosphate + Propanoyl-CoA | cytosol | 6.2.1.13 | SEED_fig_6666666_304727_peg_3882 | -
Phosphate acetyltransferase | Phosphate + Propanoyl-CoA → CoA + Propanoyl phosphate | cytosol | 2.3.1.8 | SEED_fig_6666666_304727_peg_1329 | -
Propionate kinase | ADP + Propanoyl phosphate ⇌ ATP + Propionate (n-C3:0) | cytosol | 2.7.2.15 | SEED_fig_6666666_304727_peg_3466 | -
Allantoate amidohydrolase | Allantoate + 2 H+ + 2 H2O → CO2 + 2 Ammonium + (-)-Ureidoglycolate | cytosol | 3.5.3.9 | SEED_fig_6666666_304727_peg_2235 | -
L-fucose isomerase | D Arabinose ⇌ D-Ribulose | cytosol | 5.3.1.3 | SEED_fig_6666666_304727_peg_4558 | -
L-arabinose isomerase | L-Arabinose ⇌ L-Ribulose | cytosol | 5.3.1.4 | - | -
L-ribulokinase (L-ribulose) | ATP + L-Ribulose → ADP + H+ + L-Ribulose 5-phosphate | cytosol | 2.7.1.16 | - | -
L-ribulose-phosphate 4-epimerase | L-Ribulose 5-phosphate ⇌ D-Xylulose 5-phosphate | cytosol | 5.1.3.4 | SEED_fig_6666666_304727_peg_4464 | -
6-phospho-beta-glucosidase | H2O + 6pgg c → D-Glucose 6-phosphate + D-Glucose | cytosol | - | - | -
3,5-cyclic-nucleotide phosphodiesterase | H2O + Cyclic diguanosine monophosphate → H+ + 5-Phosphoguanylyl(3->5)guanosine | cytosol | - | SEED_fig_6666666_304727_peg_2113 or SEED_fig_6666666_304727_peg_2872 or SEED_fig_6666666_304727_peg_3201 or SEED_fig_6666666_304727_peg_4188 | -
Cytidine hydrolase | Cytidine + H2O → Cytosine + D-Ribose | cytosol | 3.2.2.8 | SEED_fig_6666666_304727_peg_4111 or SEED_fig_6666666_304727_peg_4171 | -
Dihydroxyacetone phosphotransferase | Dihydroxyacetone + Phosphoenolpyruvate → Dihydroxyacetone phosphate + Pyruvate | cytosol | 2.7.1.121 | SEED_fig_6666666_304727_peg_2636 or (SEED_fig_6666666_304727_peg_1058 and SEED_fig_6666666_304727_peg_2636) | -
Deoxyribokinase | ATP + Deoxyribose → 2-Deoxy-D-ribose 5-phosphate + ADP + H+ | cytosol | 2.7.1.15 | SEED_fig_6666666_304727_peg_380 or SEED_fig_6666666_304727_peg_4555 | -
Deoxyribose-phosphate aldolase | 2-Deoxy-D-ribose 5-phosphate → Acetaldehyde + Glyceraldehyde 3-phosphate | cytosol | 4.1.2.4 | SEED_fig_6666666_304727_peg_2250 | -
Aldehyde dehydrogenase (acetaldehyde, NAD) | Acetaldehyde + H2O + NAD+ → Acetate + 2 H+ + NADH | cytosol | 1.2.1.5 | SEED_fig_6666666_304727_peg_1743 or SEED_fig_6666666_304727_peg_1762 or SEED_fig_6666666_304727_peg_2251 or SEED_fig_6666666_304727_peg_3217 or SEED_fig_6666666_304727_peg_4811 or SEED_fig_6666666_304727_peg_487 or SEED_fig_6666666_304727_peg_658 | -
Aldehyde dehydrogenase (acetaldehyde, NADP) | Acetaldehyde + H2O + NADP+ → Acetate + 2 H+ + NADPH | cytosol | 1.2.1.5 | SEED_fig_6666666_304727_peg_658 | -
Phosphopentomutase 2 (deoxyribose) | 2-Deoxy-D-ribose 1-phosphate ⇌ 2-Deoxy-D-ribose 5-phosphate | cytosol | 5.4.2.7 | SEED_fig_6666666_304727_peg_805 | -
Beta-fructofuranosidase | H2O + Sucrose 6-phosphate → D-Fructose + D-Glucose 6-phosphate | cytosol | 3.2.1.26 | - | -
Hexokinase (D-fructose:ATP) | ATP + D-Fructose → ADP + D-Fructose 6-phosphate + H+ | cytosol | 2.7.1.4 | SEED_fig_6666666_304727_peg_366 or SEED_fig_6666666_304727_peg_4714 | -
Mannitol-1-phosphate 5-dehydrogenase | D-Mannitol 1-phosphate + NAD+ ⇌ D-Fructose 6-phosphate + H+ + NADH | cytosol | 1.1.1.17 | - | -
Mannose-6-phosphate isomerase | D-Mannose 6-phosphate ⇌ D-Fructose 6-phosphate | cytosol | 5.3.1.8 | - | -
Sorbitol-6-phosphate dehydrogenase | NAD+ + D-Sorbitol 6-phosphate ⇌ D-Fructose 6-phosphate + H+ + NADH | cytosol | 1.1.1.140 | - | -
Formyl-CoA Transferase | Formyl-CoA + Oxalate ⇌ Formate + Oxalyl-CoA | cytosol | 2.8.3.16 | SEED_fig_6666666_304727_peg_2341 | -
Glycerol-2-phosphate phosphatase | Glycerol 2-phosphate + H2O → Glycerol + Phosphate | cytosol | 3.1.3.19 | SEED_fig_6666666_304727_peg_1765 or SEED_fig_6666666_304727_peg_2616 | -
A-galactosidase (melibiose) | H2O + Melibiose → D-Galactose + D-Glucose | cytosol | 3.2.1.22 | - | -
Galactokinase | ATP + D-Galactose ⇌ ADP + Alpha-D-Galactose 1-phosphate + H+ | cytosol | 2.7.1.6 | SEED_fig_6666666_304727_peg_1557 | -
Glucarate dehydratase | D-Glucarate → 5-Dehydro-4-deoxy-D-glucarate + H2O | cytosol | 4.2.1.40 | - | -
5-dehydro-4-deoxyglucarate aldolase | 5-Dehydro-4-deoxy-D-glucarate → 2-Hydroxy-3-oxopropanoate + Pyruvate | cytosol | 4.1.2.20 | SEED_fig_6666666_304727_peg_2036 or SEED_fig_6666666_304727_peg_400 | -
Hydroxypyruvate isomerase | Hydroxypyruvate ⇌ 2-Hydroxy-3-oxopropanoate | cytosol | 5.3.1.22 | SEED_fig_6666666_304727_peg_1218 | -
Tartronate semialdehyde reductase | 2-Hydroxy-3-oxopropanoate + H+ + NADH ⇌ (R)-Glycerate + NAD+ | cytosol | 1.1.1.60 | SEED_fig_6666666_304727_peg_2028 or SEED_fig_6666666_304727_peg_2939 or SEED_fig_6666666_304727_peg_869 | -
Galactitol-1-phosphate dehydrogenase | Galactitol 1-phosphate + NAD+ ⇌ H+ + NADH + D-Tagatose 6-phosphate | cytosol | 1.1.1.251, 1.1.1. | - | -
Phosphofructokinase | ATP + D-Tagatose 6-phosphate → ADP + H+ + D-Tagatose 1,6-biphosphate | cytosol | 2.7.1.56 | - | -
Glucuronate isomerase (D-glucuronate) | D-Glucuronate ⇌ D-Fructuronate | cytosol | 5.3.1.12 | - | -
Mannonate oxidoreductase | D-Mannonate + NAD+ ⇌ D-Fructuronate + H+ + NADH | cytosol | 1.1.1.57 | SEED_fig_6666666_304727_peg_367 | -
Hexokinase (D-mannose:ATP) | ATP + D-Mannose → ADP + H+ + D-Mannose 6-phosphate | cytosol | 2.7.1.7 | - | -
Phosphomannomutase | D-Mannose 1-phosphate ⇌ D-Mannose 6-phosphate | cytosol | 5.4.2.8 | SEED_fig_6666666_304727_peg_2657 | -
Hydroxypyruvate reductase (NADH) | H+ + Hydroxypyruvate + NADH → (R)-Glycerate + NAD+ | cytosol | 1.1.1.81 | SEED_fig_6666666_304727_peg_166 or SEED_fig_6666666_304727_peg_2395 or SEED_fig_6666666_304727_peg_261 or SEED_fig_6666666_304727_peg_2779 or SEED_fig_6666666_304727_peg_3587 | -
Hydroxypyruvate reductase (NADPH) | H+ + Hydroxypyruvate + NADPH → (R)-Glycerate + NADP+ | cytosol | 1.1.1.81 | SEED_fig_6666666_304727_peg_261 or SEED_fig_6666666_304727_peg_2779 or SEED_fig_6666666_304727_peg_3587 | -
B-galactosidase | H2O + Lactose → D-Galactose + D-Glucose | periplasm | 3.2.1.23 | - | -
2-methylcitrate dehydratase | 2-Methylcitrate → Cis-2-Methylaconitate + H2O | cytosol | 4.2.1.79 | - | -
2-methylisocitrate dehydratase | Cis-2-Methylaconitate + H2O ⇌ Methylisocitrate | cytosol | 4.2.1.99 | SEED_fig_6666666_304727_peg_880 or SEED_fig_6666666_304727_peg_94 | -
Methylmalonyl-CoA mutase | Succinyl-CoA → (S)-Methylmalonyl-CoA | cytosol | - | SEED_fig_6666666_304727_peg_3074 | -
Methylmalonyl-CoA epimerase | (R)-Methylmalonyl-CoA ⇌ (S)-Methylmalonyl-CoA | cytosol | 5.1.99.1 | SEED_fig_6666666_304727_peg_277 or SEED_fig_6666666_304727_peg_3744 | -
Methylmalonyl-CoA mutase | Succinyl-CoA → (R)-Methylmalonyl-CoA | cytosol | 5.4.99.2 | SEED_fig_6666666_304727_peg_3074 | -
D-mannonate hydrolyase | D-Mannonate → 2-Dehydro-3-deoxy-D-gluconate + H2O | cytosol | 4.2.1.8 | - | -
2-dehydro-3-deoxygluconokinase | 2-Dehydro-3-deoxy-D-gluconate + ATP → 2-Dehydro-3-deoxy-D-gluconate 6-phosphate + ADP + H+ | cytosol | 2.7.1.45 | SEED_fig_6666666_304727_peg_2030 | -
Phosphoglycolate phosphatase | 2-Phosphoglycolate + H2O → Glycolate + Phosphate | cytosol | 3.1.3.18 | SEED_fig_6666666_304727_peg_1299 or SEED_fig_6666666_304727_peg_1907 or SEED_fig_6666666_304727_peg_1951 or SEED_fig_6666666_304727_peg_2130 or SEED_fig_6666666_304727_peg_2934 | -
Glycolate oxidase | Glycolate + Ubiquinone-8 → Glyoxylate + Ubiquinol-8 | cytosol | - | SEED_fig_6666666_304727_peg_1249 or (SEED_fig_6666666_304727_peg_1249 and SEED_fig_6666666_304727_peg_1250) or (SEED_fig_6666666_304727_peg_1249 and SEED_fig_6666666_304727_peg_1250 and SEED_fig_6666666_304727_peg_1251) | -
Glycolate oxidase | Glycolate + Menaquinone 8 → Glyoxylate + Menaquinol 8 | cytosol | - | SEED_fig_6666666_304727_peg_1249 or (SEED_fig_6666666_304727_peg_1249 and SEED_fig_6666666_304727_peg_1250) or (SEED_fig_6666666_304727_peg_1249 and SEED_fig_6666666_304727_peg_1250 and SEED_fig_6666666_304727_peg_1251) | -
Glycolate oxidase | 2-Demethylmenaquinone 8 + Glycolate → 2-Demethylmenaquinol 8 + Glyoxylate | cytosol | - | SEED_fig_6666666_304727_peg_1249 or (SEED_fig_6666666_304727_peg_1249 and SEED_fig_6666666_304727_peg_1250) or (SEED_fig_6666666_304727_peg_1249 and SEED_fig_6666666_304727_peg_1250 and SEED_fig_6666666_304727_peg_1251) | -
L-rhamnose isomerase | L-Rhamnose ⇌ L-Rhamnulose | cytosol | 5.3.1.14 | - | -
Rhamnulokinase | ATP + L-Rhamnulose → ADP + H+ + L-Rhamnulose 1-phosphate | cytosol | 2.7.1.5 | - | -
Sucrose hydrolyzing enzyme | H2O + Sucrose → D-Fructose + D-Glucose | cytosol | 3.2.1.48 | - | -
Taurine dioxygenase | 2-Oxoglutarate + O2 + Taurine → Aminoacetaldehyde + CO2 + H+ + Sulfite + Succinate | cytosol | 1.14.11.17 | SEED_fig_6666666_304727_peg_1393 or SEED_fig_6666666_304727_peg_2978 | -
Alpha,alpha-trehalase | H2O + Trehalose → 2 D-Glucose | cytosol | 3.2.1.28 | - | -
Uridine hydrolase | H2O + Uridine → D-Ribose + Uracil | cytosol | 3.2.2.3 | SEED_fig_6666666_304727_peg_4111 or SEED_fig_6666666_304727_peg_4171 | -
Xylose isomerase | D-Xylose ⇌ D-Xylulose | cytosol | 5.3.1.5 | - | -
Xylulokinase | ATP + D-Xylulose → ADP + H+ + D-Xylulose 5-phosphate | cytosol | 2.7.1.17 | - | -
Gamma-glutamyl-gamma aminobutyric acid dehydrogenase | Gamma-glutamyl-gamma-butyraldehyde + H2O + NADP+ ⇌ Gamma-glutamyl-gamma aminobutyric acid + 2 H+ + NADPH | cytosol | 1.2.1.- | SEED_fig_6666666_304727_peg_1743 | -
Gamma-glutamyl-gamma-aminobutyric acid hydrolase | Gamma-glutamyl-gamma aminobutyric acid + H2O → 4-Aminobutanoate + L-Glutamate | cytosol | 3.5.1.94 | SEED_fig_6666666_304727_peg_1877 | -
Gamma glutamyl putrescine synthase | ATP + L-Glutamate + Putrescine → ADP + Gamma-glutamyl-putrescine + H+ + Phosphate | cytosol | 6.3.1.11 | SEED_fig_6666666_304727_peg_4622 or SEED_fig_6666666_304727_peg_4624 or SEED_fig_6666666_304727_peg_662 | -
Gamma glutamyl putrescine oxidase | Gamma-glutamyl-putrescine + H2O + O2 → Gamma-glutamyl-gamma-butyraldehyde + Hydrogen peroxide + Ammonium | cytosol | - | SEED_fig_6666666_304727_peg_661 | -